Path2Models BMID000000141603: Benzoate degradation
Organism: Riesia pediculicola (strain USDA)
1 reaction.
The model assigns no subsystems; reactions are grouped by the KEGG pathway of their KEGG reaction, so a group may be only a fragment of its pathway. Arrows are two-way because the pipeline did not curate directions.

- H(+) + NADH(2-) + acetyl-CoA(4-) <=> CoA + acetaldehyde + NAD(+) in the intracellular. acetaldehyde:NAD+ oxidoreductase (CoA-acetylating) (EC 1.2.1.10), no gene assigned.